Glutathione metabolism in Bacteroides fragilis
Subsystem of . (ModelSEED/MicrobiomeNotebooks), a genome-scale metabolic model of Bacteroides fragilis. It holds 4 reactions and 9 genes.
The model file names no subsystems; reactions are grouped by the subsystem or pathway that their identifiers have in BiGG, VMH, KEGG or MetaCyc, so a group may be only a fragment of its pathway.

1. L-cysteinylglycine dipeptidase, EC 3.4.11.1, 3.4.11.2, 3.4.11.23
   H2O + Cys-Gly <=> Glycine + L-Cysteine  (cytosol)
   Genes: DNPFAC_06525 or DNPFAC_07410 or DNPFAC_07695 or DNPFAC_14715 or DNPFAC_21345 or DNPFAC_07990 or DNPFAC_20710

2. gamma-L-Glutamyl-L-cysteine:glycine ligase (ADP-forming), EC 6.3.2.3
   ATP + Glycine + gamma-Glutamylcysteine => ADP + Phosphate + GSH + H+  (cytosol)
   Genes: DNPFAC_14065

3. Glutathione:hydrogen-peroxide oxidoreductase, EC 1.11.1.9
   H2O2 + 2 GSH => 2 H2O + Oxidized glutathione  (cytosol)
   Genes: DNPFAC_00205

4. L-Glutamate:L-cysteine gamma-ligase (ADP-forming), EC 6.3.2.2
   ATP + L-Glutamate + L-Cysteine => ADP + Phosphate + H+ + gamma-Glutamylcysteine  (cytosol)
   Genes: DNPFAC_14065

Genes: DNPFAC_14065, DNPFAC_06525, DNPFAC_07410, DNPFAC_07695, DNPFAC_14715, DNPFAC_21345, DNPFAC_07990, DNPFAC_20710, DNPFAC_00205